model_iRV930 (hongzhonglu/AlphaGEM): Sphingolipid metabolism
Organism: an organism or community that the file does not name
9 reactions and 12 genes.

1. Palmitoyl-CoA+L-Serine<=>3-Dehydrosphinganine+CoA+CO2 (R01281_C25__cyto), EC 2.3.1.50
   L-Serine + Palmitoyl-CoA <-> CoA + 3-Dehydrosphinganine + CO2  (CYTOPLASM)
   Genes: CAALFM_CR08640CA or LCB2 [CAALFM_C113900CA]

2. Sphinganine+NADP+<=>3-Dehydrosphinganine+NADPH+H+ (R02978_C25__cyto), EC 1.1.1.102
   NADP+ + Sphinganine <-> NADPH + 3-Dehydrosphinganine + H+  (CYTOPLASM)
   Genes: KSR1 [CAALFM_CR07380CA]

3. Acyl-CoA+Sphingosine<=>CoA+N-Acylsphingosine (R01496_C25__cyto), EC 2.3.1.24
   Acyl-CoA + Sphingosine <-> CoA + N-Acylsphingosine  (CYTOPLASM)
   Genes: LAG1 [CAALFM_CR01060WA] or LAC1 [CAALFM_C305730CA]

4. Dihydroceramide+2Ferrocytochromeb5+Oxygen+2H+<=>N-Acylsphingosine+2Ferricytochromeb5+2H2O (R06519_C25__cyto), EC 1.14.19.17
   Oxygen + Dihydroceramide + 2 H+ + 2 Ferrocytochrome b5 <-> 2 Ferricytochrome b5 + N-Acylsphingosine + 2 H2O  (CYTOPLASM)
   Genes: DES1 [CAALFM_C505480WA]

5. Sphingosine1-phosphate+H2O=>Sphingosine+Orthophosphate (R06521_C25__cyto), EC 3.1.3.4
   Sphingosine 1-phosphate + H2O -> Sphingosine + Orthophosphate  (CYTOPLASM)
   Genes: DPP2 [CAALFM_C111640CA] or DPP1 [CAALFM_C111470CA] or SMP2 [CAALFM_C201550WA] or DPP3 [CAALFM_C702500CA] or CAALFM_C301510WA

6. Sphingosine+ATP<=>Sphingosine1-phosphate+ADP (R01926_C25__cyto), EC 2.7.1.91
   Sphingosine + ATP <-> ADP + Sphingosine 1-phosphate  (CYTOPLASM)
   Genes: LCB4 [CAALFM_C112080WA]

7. Sphinganine1-phosphate+H2O=>Sphinganine+Orthophosphate (R06520_C25__cyto), EC 3.1.3.4
   Sphinganine 1-phosphate + H2O -> Orthophosphate + Sphinganine  (CYTOPLASM)
   Genes: DPP2 [CAALFM_C111640CA] or DPP1 [CAALFM_C111470CA] or DPP3 [CAALFM_C702500CA] or CAALFM_C301510WA or SMP2 [CAALFM_C201550WA]

8. Acyl-CoA+Sphinganine<=>CoA+Dihydroceramide (R06517_C25__cyto), EC 2.3.1.24
   Acyl-CoA + Sphinganine <-> CoA + Dihydroceramide  (CYTOPLASM)
   Genes: LAG1 [CAALFM_CR01060WA] or LAC1 [CAALFM_C305730CA]

9. ATP+Sphinganine<=>ADP+Sphinganine1-phosphate (R02976_C25__cyto), EC 2.7.1.91
   ATP + Sphinganine <-> ADP + Sphinganine 1-phosphate  (CYTOPLASM)
   Genes: LCB4 [CAALFM_C112080WA]